KBase model GCF_000014785.1: Valine, leucine and isoleucine degradation
Organism: Alkalilimnicola ehrlichii MLHE-1
11 reactions and 9 genes.
The model file names no subsystems; reactions are grouped by the subsystem or pathway that their identifiers have in BiGG, VMH, KEGG or MetaCyc, so a group may be only a fragment of its pathway.

reaction | equation | compartment | EC | gene rule | PMID
rxn02933_c0: (2S,3S)-3-hydroxy-2-methylbutanoyl-CoA:NAD+ oxidoreductase | NAD + 2-methyl-3-hydroxy-butyryl-CoA <-> NADH + H+ + 2-Methylacetoacetyl-CoA | cytosol | 1.1.1.178, 1.1.1.35 | MLG_RS10700 and MLG_RS10780 | -
rxn00676_c0: acetyl-CoA:propanoyl-CoA 2-C-acetyltransferase | Acetyl-CoA + Propionyl-CoA <-> CoA + 2-Methylacetoacetyl-CoA | cytosol | 2.3.1.16, 2.3.1.9 | MLG_RS10775 and MLG_RS10695 and MLG_RS13685 and MLG_RS03550 | -
rxn01925_c0: 2-methylpropanoyl-CoA:enzyme N6-(dihydrolipoyl)lysine S-(2-methylpropanoyl)transferase | Dihydrolipoamide + Isobutyryl-CoA <-> CoA + S-(2-Methylpropionyl)-dihydrolipoamide | cytosol | 2.3.1.168 | MLG_RS13120 | -
rxn01575_c0: L-Isoleucine:2-oxoglutarate aminotransferase | 2-Oxoglutarate + L-Isoleucine <-> L-Glutamate + 3MOP | cytosol | 2.6.1.42 | MLG_RS13650 | -
rxn00903_c0: L-Valine:2-oxoglutarate aminotransferase | 2-Oxoglutarate + L-Valine <-> L-Glutamate + 3-Methyl-2-oxobutanoate | cytosol | 2.6.1.42, 2.6.1.6 | MLG_RS13650 | -
rxn00806_c0: L-Leucine:2-oxoglutarate aminotransferase | 2-Oxoglutarate + L-Leucine <-> L-Glutamate + 4MOP | cytosol | 2.6.1.42, 2.6.1.6, 2.6.1.67 | MLG_RS13650 | -
rxn02949_c0: (S)-3-Hydroxyisobutyryl-CoA hydro-lyase | H2O + Methacrylyl-CoA <-> (S)-3-Hydroxyisobutyryl-CoA | cytosol | 4.2.1.17 | MLG_RS10700 and MLG_RS10780 | -
rxn03433_c0: (S)-3-Hydroxyisobutyryl-CoA hydrolase | H2O + (S)-3-Hydroxyisobutyryl-CoA -> CoA + H+ + 3-Hydroxyisobutyrate | cytosol | 3.1.2.4 | MLG_RS08140 | -
rxn02934_c0: (2S,3S)-3-Hydroxy-2-methylbutanoyl-CoA hydro-liase | 2-methyl-3-hydroxy-butyryl-CoA <-> H2O + Tiglyl-CoA | cytosol | 4.2.1.17 | MLG_RS10700 and MLG_RS10780 | -
rxn06586_c0: 3-methylbutanoyl-CoA:enzyme N6-(dihydrolipoyl)lysine S-(3-methylbutanoyl)transferase | Dihydrolipoamide + Isovaleryl-CoA <-> CoA + S-(3-Methylbutanoyl)-dihydrolipoamide-E | cytosol | 2.3.1.168 | MLG_RS13120 | -
rxn06335_c0: (S)-2-methylbutanoyl-CoA:enzyme N6-(dihydrolipoyl)lysine S-(2-methylbutanoyl)transferase | Dihydrolipoamide + 2-Methylbutyryl-CoA <-> CoA + S-(2-Methylbutanoyl)-dihydrolipoamide-E | cytosol | 2.3.1.168 | MLG_RS13120 | -